Arginine and proline metabolism in Capsella rubella
Subsystem of Capsella_rubella_SEED_model (dengxiao01/model_contorl), a genome-scale metabolic model of Capsella rubella. It holds 25 reactions and 15 genes.
The model file names no subsystems; reactions are grouped by the subsystem or pathway that their identifiers have in BiGG, VMH, KEGG or MetaCyc, so a group may be only a fragment of its pathway.

reaction | equation | compartment | EC | gene rule | PMID
ATP:L-glutamate 5-phosphotransferase | ATP + L-Glutamate ⇌ ADP + L-Glutamyl 5-phosphate | cytosol_0 | 2.7.2.11 | Carubv10022685m or Carubv10016741m | -
L glutamate 5 semialdehyde NADP plus 5 oxidoreductase phosphorylating | NADP + Phosphate + L-Glutamate5-semialdehyde ⇌ NADPH + H+ + L-Glutamyl 5-phosphate | cytosol_0 | 1.2.1.41 | Carubv10022685m or Carubv10016741m | -
L-Arginine amidinohydrolase | H2O + L-Arginine → Ornithine + Urea | stroma_0 | 3.5.3.1 | Carubv10001349m or Carubv10001337m | -
Carbamoyl-phosphate:L-ornithine carbamoyltransferase | Ornithine + Carbamoylphosphate ⇌ Phosphate + H+ + Citrulline | stroma_0 | 2.1.3.3 | Carubv10021435m | -
N2-Acetyl-L-ornithine:L-glutamate N-acetyltransferase | L-Glutamate + N-Acetylornithine ⇌ Ornithine + N-Acetyl-L-glutamate | stroma_0 | 2.3.1.35 | Carubv10024966m | -
ATP:N-acetyl-L-glutamate 5-phosphotransferase | ATP + N-Acetyl-L-glutamate ⇌ ADP + n-acetylglutamyl-phosphate | stroma_0 | 2.7.2.8 | Carubv10019137m | -
N acetyl L glutamate 5 semialdehyde NADP plus 5 oxidoreductase phosphrylating d0 | NADP + Phosphate + 2-Acetamido-5-oxopentanoate ⇌ NADPH + H+ + n-acetylglutamyl-phosphate | stroma_0 | 1.2.1.38 | Carubv10013854m | -
L-Arginine amidinohydrolase | H2O + L-Arginine → Ornithine + Urea | mitochondria_0 | 3.5.3.1 | Carubv10001349m or Carubv10001337m | -
Ornithine oxo glutarate aminotransferase m0 | 2-Oxoglutarate + Ornithine ⇌ L-Glutamate + L-Glutamate5-semialdehyde | mitochondria_0 | 2.6.1.13 | Carubv10026330m | -
L-glutamate 5-semialdehyde dehydratase (spontaneous) | L-Glutamate5-semialdehyde → H2O + H+ + 1-Pyrroline-5-carboxylate | mitochondria_0 | - | unknown gene | -
N2-Acetyl-L-ornithine amidohydrolase | H2O + N-Acetylornithine ⇌ Acetate + Ornithine | cytosol_0 | 3.5.1.14, 3.5.1.16 | Carubv10006749m | -
L-Proline:NAD+ 5-oxidoreductase | NAD + L-Proline ⇌ NADH + 2 H+ + 1-Pyrroline-5-carboxylate | cytosol_0 | 1.5.1.2 | Carubv10001677m | -
L-Proline:NADP+ 5-oxidoreductase | NADP + L-Proline ⇌ NADPH + 2 H+ + 1-Pyrroline-5-carboxylate | cytosol_0 | 1.5.1.2 | Carubv10001677m | -
L-Proline:NAD+ 5-oxidoreductase | NAD + L-Proline ⇌ NADH + 2 H+ + 1-Pyrroline-5-carboxylate | stroma_0 | 1.5.1.2 | Carubv10001677m | -
L-Proline:NADP+ 5-oxidoreductase | NADP + L-Proline ⇌ NADPH + 2 H+ + 1-Pyrroline-5-carboxylate | stroma_0 | 1.5.1.2 | Carubv10001677m | -
N2-Acetyl-L-ornithine:2-oxoglutarate aminotransferase | 2-Oxoglutarate + N-Acetylornithine ⇌ L-Glutamate + 2-Acetamido-5-oxopentanoate | stroma_0 | 2.6.1.11 | Carubv10020266m | -
ATP:L-glutamate 5-phosphotransferase | ATP + L-Glutamate ⇌ ADP + L-Glutamyl 5-phosphate | stroma_0 | 2.7.2.11 | Carubv10022685m or Carubv10016741m | -
L glutamate 5 semialdehyde NADP plus 5 oxidoreductase phosphorylating d0 | NADP + Phosphate + L-Glutamate5-semialdehyde ⇌ NADPH + H+ + L-Glutamyl 5-phosphate | stroma_0 | 1.2.1.41 | Carubv10022685m or Carubv10016741m | -
Acetyl-CoA:L-glutamate N-acetyltransferase | Acetyl-CoA + L-Glutamate → CoA + H+ + N-Acetyl-L-glutamate | stroma_0 | 2.3.1.1 | Carubv10024966m or Carubv10004393m or Carubv10022843m | -
L-glutamate 5-semialdehyde dehydratase (spontaneous) | L-Glutamate5-semialdehyde → H2O + H+ + 1-Pyrroline-5-carboxylate | cytosol_0 | - | unknown gene | -
L-glutamate 5-semialdehyde dehydratase (spontaneous) | L-Glutamate5-semialdehyde → H2O + H+ + 1-Pyrroline-5-carboxylate | stroma_0 | - | unknown gene | -
L-glutamate 5-semialdehyde dehydratase (spontaneous) | L-Glutamate5-semialdehyde → H2O + H+ + 1-Pyrroline-5-carboxylate | vacuole_0 | - | unknown gene | -
L-glutamate 5-semialdehyde dehydratase (spontaneous) | L-Glutamate5-semialdehyde → H2O + H+ + 1-Pyrroline-5-carboxylate | peroxisome_0 | - | unknown gene | -
L-Arginine,NADPH:oxygen oxidoreductase (nitric-oxide-forming) | 3 NADPH + 4 O2 + 2 L-Arginine + H+ → 4 H2O + 3 NADP + 2 Citrulline + 2 NO | stroma_0 | 1.14.13.39 | Carubv10016901m | -
L-Arginine,NADPH:oxygen oxidoreductase (nitric-oxide-forming) | 3 NADPH + 4 O2 + 2 L-Arginine + H+ → 4 H2O + 3 NADP + 2 Citrulline + 2 NO | mitochondria_0 | 1.14.13.39 | Carubv10016901m | -

Genes: Carubv10022685m, Carubv10016741m, Carubv10024966m, Carubv10004393m, Carubv10022843m, Carubv10001349m, Carubv10001337m, Carubv10006749m, Carubv10001677m, Carubv10021435m, Carubv10020266m, Carubv10019137m, Carubv10013854m, Carubv10016901m, Carubv10026330m